One subsystem of AGORA2 Streptococcus pneumoniae PCS70012, a genome-scale metabolic model of Streptococcus pneumoniae PCS70012, version 2.01: 9 reactions and 1 gene.

reaction | equation | compartment | EC | gene rule | PMID
1-deoxy-D-xylulose 5-phosphate synthase | Glyceraldehyde 3-phosphate + proton + Pyruvate -> Carbon dioxide + 1-deoxy-D-xylulose 5-phosphate | cytosol | 4.1.3.37 | - | -
1-deoxy-D-xylulose reductoisomerase | 1-deoxy-D-xylulose 5-phosphate + proton + Nicotinamide adenine dinucleotide phosphate - reduced -> 2-C-methyl-D-erythritol 4-phosphate + Nicotinamide adenine dinucleotide phosphate | cytosol | 1.1.1.267 | - | -
2-C-methyl-D-erythritol 4-phosphate cytidylyltransferase | 2-C-methyl-D-erythritol 4-phosphate + CTP + proton -> 4-(cytidine 5-diphospho)-2-C-methyl-D-erythritol + Diphosphate | cytosol | 2.7.7.60 | PCS70012_RS06185 | -
4-(cytidine 5-diphospho)-2-C-methyl-D-erythritol kinase | 4-(cytidine 5-diphospho)-2-C-methyl-D-erythritol + ATP -> 2-phospho-4-(cytidine 5-diphospho)-2-C-methyl-D-erythritol + ADP + proton | cytosol | 2.7.1.148 | - | -
2-C-methyl-D-erythritol 2,4-cyclodiphosphate synthase | 2-phospho-4-(cytidine 5-diphospho)-2-C-methyl-D-erythritol -> 2-C-methyl-D-erythritol 2,4-cyclodiphosphate + CMP | cytosol | 4.6.1.12 | - | -
2C-methyl-D-erythritol 2,4 cyclodiphosphate dehydratase | 2-C-methyl-D-erythritol 2,4-cyclodiphosphate + Nicotinamide adenine dinucleotide - reduced -> 1-hydroxy-2-methyl-2-(E)-butenyl 4-diphosphate + Water + Nicotinamide adenine dinucleotide | cytosol | 1.17.7.1 | - | -
1-hydroxy-2-methyl-2-(E)-butenyl 4-diphosphate reductase (dmpp) | 1-hydroxy-2-methyl-2-(E)-butenyl 4-diphosphate + proton + Nicotinamide adenine dinucleotide - reduced -> Dimethylallyl diphosphate + Water + Nicotinamide adenine dinucleotide | cytosol | 1.17.1.2 | - | -
prenyl transferase | Farnesyl diphosphate + 4 Isopentenyl diphosphate -> all-trans-Heptaprenyl diphosphate + 4 Diphosphate | cytosol | 2.5.1.30 | - | -
all-trans-Heptaprenyltransferase | all-trans-Heptaprenyl diphosphate + Isopentenyl diphosphate -> all-trans-Octaprenyl diphosphate + Diphosphate | cytosol | 2.5.1.90 | - | -

Subsystem: Terpenoid backbone biosynthesis